Arginine biosynthesis - Salmonella enterica subsp. enterica serovar Heidelberg B182
KEGG pathway shb00220
Organism: Salmonella enterica subsp. enterica serovar Heidelberg B182 (Prokaryotes > Bacteria > Enterobacteria > Salmonella)
Derived from the reference map by orthology, which does not show that the pathway is active here.
Class: Metabolism > Amino acid metabolism

Ornithine biosynthesis, glutamate => ornithine (module M00028, complete in this genome)
Step 1: L-Glutamate => N-Acetyl-L-glutamate. Acetyl-CoA + L-Glutamate <=> CoA + N-Acetyl-L-glutamate (R00259, EC 2.3.1.1). Catalysed by amino-acid N-acetyltransferase: SU5_03480.
Step 2: N-Acetyl-L-glutamate => N-Acetyl-L-glutamate 5-phosphate. ATP + N-Acetyl-L-glutamate <=> ADP + N-Acetyl-L-glutamate 5-phosphate (R02649, EC 2.7.2.8). Catalysed by acetylglutamate kinase: SU5_0214.
Step 3: N-Acetyl-L-glutamate 5-phosphate => N-Acetyl-L-glutamate 5-semialdehyde. N-Acetyl-L-glutamate 5-semialdehyde + Orthophosphate + NADP+ <=> N-Acetyl-L-glutamate 5-phosphate + NADPH + H+ (R03443, EC 1.2.1.38). Catalysed by N-acetyl-gamma-glutamyl-phosphate reductase: SU5_0213.
Step 4: N-Acetyl-L-glutamate 5-semialdehyde => N-Acetylornithine. N-Acetylornithine + 2-Oxoglutarate <=> N-Acetyl-L-glutamate 5-semialdehyde + L-Glutamate (R02283, EC 2.6.1.11). Catalysed by acetylornithine/N-succinyldiaminopimelate aminotransferase: SU5_03943.
Step 5: N-Acetylornithine => L-Ornithine. N-Acetylornithine + H2O <=> Acetate + L-Ornithine (R00669, EC 3.5.1.16). Catalysed by acetylornithine deacetylase: SU5_0212.

Arginine biosynthesis, ornithine => arginine (module M00844, complete in this genome)
Step 1: Carbamoyl phosphate + L-Ornithine => L-Citrulline. Carbamoyl phosphate + L-Ornithine <=> Orthophosphate + L-Citrulline (R01398, EC 2.1.3.3). Catalysed by ornithine carbamoyltransferase: SU5_0513, SU5_0517.
Step 2: L-Citrulline + L-Aspartate => N-(L-Arginino)succinate. ATP + L-Citrulline + L-Aspartate <=> AMP + Diphosphate + N-(L-Arginino)succinate (R01954, EC 6.3.4.5). Catalysed by argininosuccinate synthase: SU5_03775.
Step 3: N-(L-Arginino)succinate => L-Arginine + Fumarate. N-(L-Arginino)succinate <=> Fumarate + L-Arginine (R01086, EC 4.3.2.1). Catalysed by argininosuccinate lyase: SU5_0215.

Ornithine-ammonia cycle (module M00978, partly present)
Step 1: Ammonia => L-Glutamine. ATP + L-Glutamate + Ammonia <=> ADP + Orthophosphate + L-Glutamine (R00253, EC 6.3.1.2). Catalysed by glutamine synthetase: SU5_0108.
Step 2: L-Glutamine => Carbamoyl phosphate. 2 ATP + L-Glutamine + HCO3- + H2O <=> 2 ADP + Orthophosphate + L-Glutamate + Carbamoyl phosphate (R00575, EC 6.3.5.5). Catalysed by carbamoyl-phosphate synthase large subunit: SU5_0702; carbamoyl-phosphate synthase small subunit: SU5_0701.
Step 3: Carbamoyl phosphate => L-Citrulline. Reaction R01398 (SU5_0513, SU5_0517), as in step 1 of module M00844.
Step 4: L-Citrulline => N-(L-Arginino)succinate. Reaction R01954 (SU5_03775), as in step 2 of module M00844.
Step 5: N-(L-Arginino)succinate => L-Arginine. Reaction R01086 (SU5_0215), as in step 3 of module M00844.
Step 6: L-Arginine => CO2 + Ammonia. Reaction R13308. No gene is listed for this step.

Further reactions
- N-Acetyl-L-citrulline => L-Citrulline. N-Acetyl-L-citrulline + H2O <=> Acetate + L-Citrulline (R09107, EC 3.5.1.16). Catalysed by acetylornithine deacetylase: SU5_0212.
- L-Glutamate <=> Ammonia. L-Glutamate + NAD+ + H2O <=> 2-Oxoglutarate + Ammonia + NADH + H+ (R00243, EC 1.4.1.3). Catalysed by glutamate dehydrogenase (NAD(P)+): SU5_02399.
- Ammonia <=> Carbamoyl phosphate. ATP + Ammonia + HCO3- <=> ADP + Carbamoyl phosphate + H2O (R00150, EC 2.7.2.2). Catalysed by carbamate kinase: SU5_0514, SU5_01225.
- L-Glutamate <=> Ammonia. L-Glutamate + NADP+ + H2O <=> 2-Oxoglutarate + Ammonia + NADPH + H+ (R00248, EC 1.4.1.3, 1.4.1.4). Catalysed by glutamate dehydrogenase (NAD(P)+): SU5_02399; glutamate dehydrogenase (NADP+): SU5_01918.
- L-Arginine <=> L-Citrulline. L-Arginine + H2O <=> L-Citrulline + Ammonia (R00552, EC 3.5.3.6). Catalysed by arginine deiminase: SU5_0515.
- L-Glutamine => Ammonia. L-Glutamine + H2O <=> L-Glutamate + Ammonia (R00256, EC 3.5.1.2, 6.3.5.5). Catalysed by glutaminase: SU5_02135; carbamoyl-phosphate synthase large subunit: SU5_0702; carbamoyl-phosphate synthase small subunit: SU5_0701.
- 2-Oxoglutarate => L-Glutamate. L-Alanine + 2-Oxoglutarate <=> Pyruvate + L-Glutamate (R00258, EC 2.6.1.2). Catalysed by alanine-synthesizing transaminase: SU5_02924.
- 2-Oxoglutarate => L-Glutamate. L-Aspartate + 2-Oxoglutarate <=> Oxaloacetate + L-Glutamate (R00355, EC 2.6.1.1). Catalysed by aspartate aminotransferase: SU5_01627.

Modules complete in this genome
- Ornithine biosynthesis, glutamate => ornithine (M00028)
- Arginine biosynthesis, ornithine => arginine (M00844)
